. (ModelSEED/MicrobiomeNotebooks): Phenylalanine metabolism
Organism: an organism or community that the file does not name
4 reactions and 17 genes.
The model file names no subsystems; reactions are grouped by the subsystem or pathway that their identifiers have in BiGG, VMH, KEGG or MetaCyc, so a group may be only a fragment of its pathway.

1. 2-phenylacetamide amidohydrolase, EC 3.5.1.4
   H2O + H+ + 2-Phenylacetamide <=> NH3 + PACT  (cytosol)
   Genes: LGPOLK_07550

2. acetaldehyde:NAD+ oxidoreductase (CoA-acetylating), EC 1.2.1.10
   NAD + CoA + Acetaldehyde <=> NADH + Acetyl-CoA + H+  (cytosol)
   Genes: LGPOLK_01885 or LGPOLK_10415 or LGPOLK_01570 or LGPOLK_01885 or LGPOLK_06440 or LGPOLK_10415

3. (S)-3-hydroxyacyl-CoA:NAD+ oxidoreductase, EC 1.1.1.157, 1.1.1.35
   NAD + 4 H+ + (3S)-3-Hydroxyadipyl-CoA <=> NADH + 3-Oxoadipyl-CoA  (cytosol)
   Genes: LGPOLK_05175

4. L-Phenylalanine:2-oxoglutarate aminotransferase, EC 2.6.1.1, 2.6.1.5, 2.6.1.57
   2-Oxoglutarate + L-Phenylalanine <=> L-Glutamate + Phenylpyruvate  (cytosol)
   Genes: LGPOLK_01175 or LGPOLK_01660 or LGPOLK_07000 or LGPOLK_08245 or LGPOLK_08945 or LGPOLK_10470 or LGPOLK_11225 or LGPOLK_11635 or LGPOLK_12000 or LGPOLK_01175 or LGPOLK_07000 or LGPOLK_08945 or LGPOLK_07000 or LGPOLK_10845 or LGPOLK_11730